Cofactor and Prosthetic Group Biosynthesis in an organism or community that the file does not name
Subsystem of iCTH725 (maranasgroup/iCTH669), a genome-scale metabolic model of an organism or community that the file does not name. It holds 65 reactions and 80 genes.
The model file names no subsystems; reactions are grouped by the subsystem or pathway that their identifiers have in BiGG, VMH, KEGG or MetaCyc, so a group may be only a fragment of its pathway.

1. Porphobilinogen synthase, EC 4.2.1.24
   2 5 Aminolevulinate c => 2 H2O_c + H plus c + Porphobilinogen_c  (cytosol)
   Genes: CLO1313_RS00595_CDS_1

2. Hydroxymethylbilane synthase, EC 2.5.1.61
   H2O_c + 4 Porphobilinogen_c => Hydroxymethylbilane_c + 4 NH3_c  (cytosol)
   Genes: CLO1313_RS00585_CDS_1

3. Guanosine-3',5'-bis(diphosphate) 3'-diphosphatase, EC 3.1.7.2
   H2O_c + Guanosine 3 5 bisdiphosphate c => GDP_c + H plus c + PPi_c  (cytosol)
   Genes: CLO1313_RS04655_CDS_1

4. Aspartate 1-decarboxylase, EC 4.1.1.11, 4.1.1.15
   L Aspartate c + H plus c => beta Alanine c + CO2_c  (cytosol)
   Genes: CLO1313_RS06685_CDS_1

5. Pantothenate synthase, EC 6.3.2.1
   beta Alanine c + ATP_c + Pantoate_c => AMP_c + 2 H plus c + PAN_c + PPi_c  (cytosol)
   Genes: CLO1313_RS06680_CDS_1

6. Dihydrofolate reductase, EC 1.5.1.3
   Dihydrofolate_c + H plus c + NADPH_c => NADP_c + Tetrahydrofolate_c  (cytosol)
   Genes: CLO1313_RS05255_CDS_1 or CLO1313_RS09110_CDS_1

7. Sirohydrochlorin ferrochelatase, EC 4.99.1.4
   2 H plus c + Siroheme_c <=> Fe2 plus c + Sirochlorin_c  (cytosol)
   Genes: CLO1313_RS00580_CDS_1

8. 8-amino-7-oxononanoate synthase, EC 2.3.1.47
   L Alanine c + H plus c + Pimeloyl CoA c <=> 8 Amino 7 oxononanoate c + CO2_c + CoA_c  (cytosol)
   Genes: CLO1313_RS11210_CDS_1

9. Adenosylmethionine-8-amino-7-oxononanoate transaminase, EC 2.6.1.62
   8 Amino 7 oxononanoate c + S Adenosyl L methionine c <=> S Adenosyl 4 methylthio 2 oxobutanoate c + 7 8 Diaminononanoate c  (cytosol)
   Genes: CLO1313_RS11195_CDS_1

10. Dethiobiotin synthase, EC 6.3.3.3
   ATP_c + CO2_c + 7 8 Diaminononanoate c => ADP_c + Dethiobiotin_c + 3 H plus c + Phosphate_c  (cytosol)
   Genes: CLO1313_RS11215_CDS_1

11. Phosphopantothenoylcysteine decarboxylase, EC 4.1.1.36
   R 4 Phosphopantothenoyl L cysteine c + H plus c => CO2_c + Phosphopantetheine_c  (cytosol)
   Genes: CLO1313_RS04825_CDS_1

12. Nicotinate-nucleotide diphosphorylase (carboxylating), EC 2.4.2.19
   H plus c + PRPP_c + Quinolinate_c => CO2_c + Nicotinate ribonucleotide c + PPi_c  (cytosol)
   Genes: CLO1313_RS15330_CDS_1

13. Nicotinate-nucleotide dimethylbenzimidazole phosphoribosyltransferase, EC 2.4.2.21
   Dimethylbenzimidazole_c + Nicotinate ribonucleotide c => alpha Ribazole 5 phosphate c + H plus c + Niacin_c  (cytosol)
   Genes: CLO1313_RS04910_CDS_1

14. Alpha-ribazole 5-phosphate phosphatase, EC 3.1.3.73
   alpha Ribazole 5 phosphate c + H2O_c => Phosphate_c + alpha Ribazole c  (cytosol)
   Genes: CLO1313_RS07660_CDS_1 or CLO1313_RS06455_CDS_1 or CLO1313_RS03645_CDS_1 or CLO1313_RS00415_CDS_1

15. Adenosylcobalamin 5'-phosphate synthase, EC 2.7.8.26
   Adenosylcobinamide GDP c + alpha Ribazole c => adenosylcobalamine aka vitain b12 aka coenzyme b12 + GMP_c + H plus c  (cytosol)
   Genes: CLO1313_RS03640_CDS_1

16. 5-amino-6-(5-phosphoribosylamino)uracil reductase, EC 1.1.1.193
   5 Amino 6 5 phosphoribosylaminouracil c + H plus c + NADPH_c => 5 Amino 6 5 phosphoribitylaminouracil c + NADP_c  (cytosol)
   Genes: CLO1313_RS10785_CDS_1

17. Diaminohydroxyphosphoribosylaminopryrimidine deaminase (25drapp), EC 3.5.4.26
   2 5 Diamino 6 5 phosphoribosylamino 4 pyrimidineone c + H2O_c + H plus c => 5 Amino 6 5 phosphoribosylaminouracil c + NH3_c  (cytosol)
   Genes: CLO1313_RS10785_CDS_1

18. Glutamyl-tRNA reductase, EC 1.2.1.70
   L Glutamyl tRNA Glu c + H plus c + NADPH_c => L Glutamate1 semialdehyde c + NADP_c + tRNA Glu c  (cytosol)
   Genes: CLO1313_RS00575_CDS_1

19. Glutamate-1-semialdehyde aminotransferase, EC 5.4.3.8
   5 Aminolevulinate c <=> L Glutamate1 semialdehyde c  (cytosol)
   Genes: CLO1313_RS00600_CDS_1

20. Glutamyl-tRNA synthetase, EC 6.1.1.17, 6.1.1.24
   ATP_c + L Glutamate c + tRNA Glu c => AMP_c + L Glutamyl tRNA Glu c + H plus c + PPi_c  (cytosol)
   Genes: CLO1313_RS07965_CDS_1

21. Adenosyl cobinamide phosphate guanyltransferase, EC 2.7.7.62, 2.7.1.156
   Adenosyl cobinamide phosphate c + GTP_c <=> Adenosylcobinamide GDP c + H plus c + PPi_c  (cytosol)
   Genes: CLO1313_RS03635_CDS_1

22. 1-deoxy-D-xylulose 5-phosphate synthase, EC 2.2.1.7
   Glyceraldehyde3 phosphate c + H plus c + Pyruvate_c => CO2_c + 1 deoxy D xylulose5 phosphate c  (cytosol)
   Genes: CLO1313_RS07055_CDS_1

23. Cobinamide adenyltransferase, EC 2.5.1.17
   ATP_c + Cobinamide_c + H plus c => Adenosyl cobinamide c + Triphosphate_c  (cytosol)
   Genes: CLO1313_RS06355_CDS_1

24. Adenosyl cobinamide kinase, EC 2.7.1.156
   Adenosyl cobinamide c + ATP_c => Adenosyl cobinamide phosphate c + ADP_c + H plus c  (cytosol)
   Genes: CLO1313_RS03635_CDS_1

25. 1-hydroxy-2-methyl-2-(E)-butenyl 4-diphosphate reductase (ipdp), EC 1.17.1.2
   1 Hydroxy 2 methyl 2 butenyl 4 diphosphate c + 2 H plus c + NADH_c => H2O_c + Isopentenyl diphosphate c + NAD_c  (cytosol)
   Genes: CLO1313_RS15600_CDS_1

26. GTP cyclohydrolase II (25drapp), EC 3.5.4.25
   GTP_c + 3 H2O_c => 2 5 Diamino 6 5 phosphoribosylamino 4 pyrimidineone c + Formate_c + 3 H plus c + PPi_c  (cytosol)
   Genes: CLO1313_RS10775_CDS_1

27. 1-hydroxy-2-methyl-2-(E)-butenyl 4-diphosphate reductase (dmpp), EC 1.17.1.2
   1 Hydroxy 2 methyl 2 butenyl 4 diphosphate c + H plus c + NADH_c => DMAPP_c + H2O_c + NAD_c  (cytosol)
   Genes: CLO1313_RS15600_CDS_1

28. Dimethylallyltranstransferase, EC 2.5.1.1
   DMAPP_c + Isopentenyl diphosphate c => Geranyl diphosphate c + H plus c + PPi_c  (cytosol)
   Genes: CLO1313_RS07040_CDS_1

29. Geranyltranstransferase, EC 2.5.1.10
   Geranyl diphosphate c + Isopentenyl diphosphate c => Farnesyldiphosphate_c + PPi_c  (cytosol)
   Genes: geranylgeranyl_diphosphate_synthase_type_II

30. Undecaprenyl diphosphate synthase, EC 2.5.1.31
   Farnesyldiphosphate_c + 8 Isopentenyl diphosphate c => 8 H plus c + 8 PPi_c + Bactoprenyl diphosphate c  (cytosol)
   Genes: CLO1313_RS06175_CDS_1

31. 2-dehydropantoate 2-reductase, EC 1.1.1.169
   2 Dehydropantoate c + H plus c + NADPH_c => NADP_c + Pantoate_c  (cytosol)

32. Octaprenyl pyrophosphate synthase, EC 2.5.1.90
   Farnesyldiphosphate_c + 5 Isopentenyl diphosphate c => 5 H plus c + Farnesylfarnesylgeraniol_c + 5 PPi_c  (cytosol)
   Genes: CLO1313_RS08450_CDS_1

33. 1,4-dihydroxy-2-naphthoate octaprenyltransferase, EC 2.5.1.74
   1 4 Dihydroxy 2 naphthoate c + Farnesylfarnesylgeraniol_c => 2dmmq7_c + CO2_c + H plus c + PPi_c  (cytosol)
   Genes: CLO1313_RS03015_CDS_1

34. Thiamin pyrophosphatase, EC 3.6.1.15
   H2O_c + TPP_c => 2 H plus c + Phosphate_c + Thiamine phosphate c  (cytosol)
   Genes: CLO1313_RS10355_CDS_1

35. 3-methyl-2-oxobutanoate hydroxymethyltransferase, EC 2.1.2.11
   3 Methyl 2 oxobutanoate c + H2O_c + 5 10 Methylenetetrahydrofolate c => 2 Dehydropantoate c + Tetrahydrofolate_c  (cytosol)
   Genes: CLO1313_RS06675_CDS_1

36. Nicotinic acid mononucleotide pyrophosphorylase, EC 2.4.2.11, 6.3.4.21
   ATP_c + H2O_c + Niacin_c + PRPP_c => ADP_c + H plus c + Nicotinate ribonucleotide c + Phosphate_c + PPi_c  (cytosol)
   Genes: CLO1313_RS05505_CDS_1

37. Nmn hydrolysis, EC 3.1.3.5
   H2O_c + Nicotinamide ribonucleotide c => Phosphate_c + N Ribosylnicotinamide c  (cytosol)
   Genes: CLO1313_RS15375_CDS_1

38. Ribosylnicotinamide kinase, EC 2.7.1.22
   ATP_c + N Ribosylnicotinamide c => ADP_c + H plus c + Nicotinamide ribonucleotide c  (cytosol)
   Genes: CLO1313_RS01855_CDS_1

39. Nicotinamide-nucleotide adenylyltransferase, EC 2.7.7.1, 2.7.7.18
   ATP_c + Nicotinamide ribonucleotide c => NAD_c + PPi_c  (cytosol)
   Genes: CLO1313_RS05180_CDS_1

40. NAD kinase, EC 2.7.1.22
   ATP_c + NAD_c => ADP_c + H plus c + NADP_c  (cytosol)
   Genes: CLO1313_RS07110_CDS_1

41. Sirohydrochlorin dehydrogenase (NAD), EC 1.3.1.76
   NAD_c + Dihydrosirohydrochlorin C42H40N4O16 => 2 H plus c + NADH_c + Sirochlorin_c  (cytosol)
   Genes: CLO1313_RS00580_CDS_1

42. Erythrose 4-phosphate dehydrogenase, EC 1.2.1.72
   D Erythrose4 phosphate c + H2O_c + NAD_c => 4 Phosphoerythronate c + 2 H plus c + NADH_c  (cytosol)

43. Erythronate 4-phosphate (4per) dehydrogenase, EC 1.1.1.290
   4 Phosphoerythronate c + NAD_c => H plus c + NADH_c + 2 Oxo 3 hydroxy 4 phosphobutanoate c  (cytosol)

44. O-Phospho-4-hydroxy-L-threonine:2-oxoglutarate aminotransferase, EC 2.6.1.52
   2 Oxoglutarate c + 4 Phosphonooxy threonine c <=> L Glutamate c + 2 Oxo 3 hydroxy 4 phosphobutanoate c  (cytosol)
   Genes: CLO1313_RS09770_CDS_1

45. Dihydrofolate synthase, EC 6.3.2.12, 6.3.2.17
   ATP_c + Dihydropteroate_c + L Glutamate c => ADP_c + Dihydrofolate_c + H plus c + Phosphate_c  (cytosol)
   Genes: CLO1313_RS04435_CDS_1

46. Guanosine-5'-triphosphate,3'-diphosphate diphosphatase, EC 3.6.1.11, 3.6.1.40
   Guanosine 5 triphosphate 3 diphosphate c + H2O_c => H plus c + Phosphate_c + Guanosine 3 5 bisdiphosphate c  (cytosol)
   Genes: CLO1313_RS00855_CDS_1

47. 4-Hydroxy-L-threonine synthase, EC 4.2.3.1
   H2O_c + 4 Phosphonooxy threonine c => 4 Hydroxy L threonine c + Phosphate_c  (cytosol)
   Genes: CLO1313_RS04450_CDS_1

48. GTP cyclohydrolase I, EC 3.5.4.16
   GTP_c + H2O_c => 7 8 Dihydroneopterin 3 triphosphate c + Formate_c + H plus c  (cytosol)
   Genes: CLO1313_RS14615_CDS_1

49. Acyl-carrier protein synthase, EC 2.7.8.7, 2.7.8.-
   apo ACP c + CoA_c => ACP + H plus c + Adenosine 3 5 bisphosphate c  (cytosol)
   Genes: CLO1313_RS07510_CDS_1

50. Pantothenate kinase, EC 2.7.1.33
   ATP_c + PAN_c => 4 phosphopantothenate c + ADP_c + H plus c  (cytosol)
   Genes: CLO1313_RS00905_CDS_1

51. Phosphopantothenate-cysteine ligase, EC 6.3.2.5
   4 phosphopantothenate c + CTP_c + L Cysteine c => R 4 Phosphopantothenoyl L cysteine c + CMP_c + 2 H plus c + PPi_c  (cytosol)
   Genes: CLO1313_RS04825_CDS_1

52. Dephospho-CoA kinase, EC 2.7.1.24
   ATP_c + Dephospho CoA c => ADP_c + CoA_c + H plus c  (cytosol)
   Genes: CLO1313_RS06770_CDS_1

53. GTP diphosphokinase, EC 2.7.6.5
   ATP_c + GTP_c => AMP_c + Guanosine 5 triphosphate 3 diphosphate c + H plus c  (cytosol)
   Genes: CLO1313_RS04655_CDS_1

54. 4-amino-4-deoxychorismate synthase, EC 2.6.1.85
   Chorismate_c + L Glutamine c => ADC_c + L Glutamate c  (cytosol)
   Genes: CLO1313_RS06815_CDS_1 or CLO1313_RS06820_CDS_1 or CLO1313_RS10310_CDS_1

55. 4-aminobenzoate synthase, EC 4.1.3.38
   ADC_c => ABEE_c + H plus c + Pyruvate_c  (cytosol)

56. Dihydropteroate synthase, EC 2.5.1.15
   ABEE_c + 2 Amino 4 hydroxy 6 hydroxymethyl 7 8 dihydropteridinediphosphate c => Dihydropteroate_c + H plus c + PPi_c  (cytosol)
   Genes: CLO1313_RS00870_CDS_1

57. Uroporphyrinogen methyltransferase, EC 2.1.1.107
   2 S Adenosyl L methionine c + UroporphyrinogenIII_c => 2 S Adenosyl homocysteine c + H plus c + Dihydrosirohydrochlorin C42H40N4O16  (cytosol)
   Genes: CLO1313_RS00590_CDS_1

58. Dihydroneopterin aldolase reversible, EC 4.1.2.25
   Dihydroneopterin_c => 6 hydroxymethyl dihydropterin c + Glycolaldehyde_c  (cytosol)
   Genes: CLO1313_RS00875_CDS_1

59. Quinolinate synthase, EC 2.5.1.72
   Glycerone phosphate c + Iminoaspartate_c => 2 H2O_c + H plus c + Phosphate_c + Quinolinate_c  (cytosol)
   Genes: CLO1313_RS15340_CDS_1

60. 4-(cytidine 5'-diphospho)-2-C-methyl-D-erythritol kinase, EC 2.7.1.148
   4 cytidine5 diphospho 2 C methyl D erythritol c + ATP_c => 2 phospho 4 cytidine5 diphospho 2 C methyl D erythritol c + ADP_c + H plus c  (cytosol)
   Genes: CLO1313_RS00180_CDS_1

61. Oxygen Independent coproporphyrinogen-III oxidase, EC 1.3.99.22
   2 S Adenosyl L methionine c + CoproporphyrinogenIII_c => 2 CO2_c + 2 5 Deoxyadenosine c + 2 L Methionine c + ProtoporphyrinogenIX_c  (cytosol)
   Genes: CLO1313_RS04760_CDS_1 or CLO1313_RS04670_CDS_1 or CLO1313_RS00715_CDS_1 or CLO1313_RS00720_CDS_1 or CLO1313_RS00725_CDS_1 or CLO1313_RS00740_CDS_1 or CLO1313_RS00790_CDS_1 or CLO1313_RS03205_CDS_1 or CLO1313_RS03390_CDS_1 or CLO1313_RS03805_CDS_1 or CLO1313_RS04845_CDS_1 or CLO1313_RS05555_CDS_1 or CLO1313_RS05685_CDS_1 or CLO1313_RS06535_CDS_1 or CLO1313_RS06655_CDS_1 or CLO1313_RS08610_CDS_1 or CLO1313_RS09175_CDS_1 or CLO1313_RS10105_CDS_1 or CLO1313_RS10520_CDS_1 or CLO1313_RS11845_CDS_1 or CLO1313_RS12830_CDS_1

62. 3,4-Dihydroxy-2-butanone-4-phosphate synthase, EC 4.1.99.12
   D Ribulose5 phosphate c => 3 4 dihydroxy 2 butanone4 phosphate c + Formate_c + H plus c  (cytosol)
   Genes: CLO1313_RS10775_CDS_1

63. Riboflavin synthase, EC 2.5.1.9
   2 6 7 Dimethyl 8 1 D ribityllumazine c => 4 1 D Ribitylamino 5 aminouracil c + Riboflavin_c  (cytosol)
   Genes: CLO1313_RS10780_CDS_1

64. Riboflavin kinase, EC 2.7.1.26
   ATP_c + Riboflavin_c => ADP_c + FMN_c + H plus c  (cytosol)
   Genes: CLO1313_RS06245_CDS_1 or CLO1313_RS06260_CDS_1

65. FMN adenylyltransferase, EC 2.7.7.2
   ATP_c + FMN_c => FAD_c + PPi_c  (cytosol)
   Genes: CLO1313_RS06245_CDS_1

Genes: CLO1313_RS00595_CDS_1, CLO1313_RS00585_CDS_1, CLO1313_RS07110_CDS_1, CLO1313_RS06770_CDS_1, CLO1313_RS05180_CDS_1, CLO1313_RS06245_CDS_1, CLO1313_RS04655_CDS_1, CLO1313_RS10775_CDS_1, CLO1313_RS06685_CDS_1, CLO1313_RS06260_CDS_1, CLO1313_RS10355_CDS_1, CLO1313_RS05255_CDS_1, CLO1313_RS09110_CDS_1, CLO1313_RS06675_CDS_1, CLO1313_RS07510_CDS_1, CLO1313_RS07040_CDS_1, CLO1313_RS06815_CDS_1, CLO1313_RS06820_CDS_1, CLO1313_RS10310_CDS_1, CLO1313_RS05505_CDS_1, CLO1313_RS04435_CDS_1, CLO1313_RS00600_CDS_1, CLO1313_RS15375_CDS_1, CLO1313_RS01855_CDS_1, CLO1313_RS06680_CDS_1, CLO1313_RS00580_CDS_1, CLO1313_RS00905_CDS_1, CLO1313_RS00870_CDS_1, CLO1313_RS11215_CDS_1, CLO1313_RS00590_CDS_1, CLO1313_RS11210_CDS_1, CLO1313_RS11195_CDS_1, CLO1313_RS04825_CDS_1, CLO1313_RS15330_CDS_1, CLO1313_RS00855_CDS_1, CLO1313_RS10785_CDS_1, CLO1313_RS00875_CDS_1, CLO1313_RS00575_CDS_1, CLO1313_RS04910_CDS_1, CLO1313_RS15340_CDS_1, CLO1313_RS07660_CDS_1, CLO1313_RS06455_CDS_1, CLO1313_RS03645_CDS_1, CLO1313_RS00415_CDS_1, CLO1313_RS09770_CDS_1, CLO1313_RS04450_CDS_1, CLO1313_RS03635_CDS_1, CLO1313_RS03640_CDS_1, CLO1313_RS07965_CDS_1, CLO1313_RS03015_CDS_1, CLO1313_RS00180_CDS_1, CLO1313_RS07055_CDS_1, CLO1313_RS06175_CDS_1, CLO1313_RS04760_CDS_1, CLO1313_RS04670_CDS_1, CLO1313_RS00715_CDS_1, CLO1313_RS00720_CDS_1, CLO1313_RS00725_CDS_1, CLO1313_RS00740_CDS_1, CLO1313_RS00790_CDS_1, CLO1313_RS03205_CDS_1, CLO1313_RS03390_CDS_1, CLO1313_RS03805_CDS_1, CLO1313_RS04845_CDS_1, CLO1313_RS05555_CDS_1, CLO1313_RS05685_CDS_1, CLO1313_RS06535_CDS_1, CLO1313_RS06655_CDS_1, CLO1313_RS08610_CDS_1, CLO1313_RS09175_CDS_1, CLO1313_RS10105_CDS_1, CLO1313_RS10520_CDS_1, CLO1313_RS11845_CDS_1, CLO1313_RS12830_CDS_1, CLO1313_RS06355_CDS_1, CLO1313_RS15600_CDS_1, CLO1313_RS08450_CDS_1, CLO1313_RS10780_CDS_1, CLO1313_RS14615_CDS_1, geranylgeranyl_diphosphate_synthase_type_II